One subsystem of output_orthofinder_from_sf301 (PaulineGHG/aucomana), a genome-scale metabolic model of an organism or community that the file does not name: 3 reactions and 4 genes.

1. galactokinase
   α-D-galactopyranose + ATP ⇌ H+ + α-D-galactose 1-phosphate + ADP  (cytosol)
   Genes: (ECIAI1_2120) or (ECIAI1_0725)

2. glucose-1-phosphate uridylyltransferase
   α-D-glucopyranose 1-phosphate + H+ + UTP ⇌ UDP-α-D-glucose + diphosphate  (cytosol)
   Genes: ECIAI1_1256

3. UDP-galactose-4-epimerase
   UDP-α-D-glucose ⇌ UDP-α-D-galactose  (cytosol)
   Genes: ECIAI1_0727

Genes: ECIAI1_2120, ECIAI1_0725, ECIAI1_1256, ECIAI1_0727

Subsystem: stachyose degradation